Path2Models BMID000000142250: D-Alanine metabolism
Organism: Escherichia coli O55:H7 str. RM12579
2 reactions and 4 genes.
The model assigns no subsystems; reactions are grouped by the KEGG pathway of their KEGG reaction, so a group may be only a fragment of its pathway. Arrows are two-way because the pipeline did not curate directions.

1. D-alanine:D-alanine ligase (ADP-forming), EC 6.3.2.4
   H(+) + D-alanyl-D-alanine + ADP + phosphate ⇌ 2 D-alanine zwitterion + ATP  (intracellular)
   Genes: ECO55CA74_00455 or ECO55CA74_02355
   KEGG R01150

2. alanine racemase, EC 5.1.1.1
   D-alanine zwitterion ⇌ L-alanine zwitterion  (intracellular)
   Genes: ECO55CA74_07075 or ECO55CA74_23355
   KEGG R00401